One subsystem of Klebsiella pneumoniae MGH 78578 SEED model (ModelSEED/ProjectNotebooks), a genome-scale metabolic model of Klebsiella pneumoniae subsp. pneumoniae MGH 78578: 3 reactions and 13 genes.

1. Glycerol:NAD+ oxidoreductase, EC 1.1.1.1
   NAD + Glycerol <-> NADH + H+ + D-Glyceraldehyde  (cytosol)
   Genes: (peg.1865) or (peg.2216) or (peg.2451) or (peg.3532) or (peg.4063 and peg.4064) or (peg.4698)

2. D-Glyceraldehyde:NAD+ oxidoreductase, EC 1.2.1.3
   H2O + NAD + D-Glyceraldehyde <-> NADH + 2 H+ + Glycerate  (cytosol)
   Genes: (peg.2995) or (peg.3366) or (peg.549)

3. ATP:(R)-glycerate 3-phosphotransferase, EC 2.7.1.31
   ATP + Glycerate <-> ADP + 3-Phosphoglycerate  (cytosol)
   Genes: (peg.1707) or (peg.3127) or (peg.3580)

Subsystem: Glycerolipid and Glycerophospholipid Metabolism in Bacteria